Cardiolipin Biosynthesis CL(16:0/18:4(6Z,9Z,12Z,15Z)/22:5(4Z,7Z,10Z,13Z,16Z)/16:1(9Z)) (SMP0243808)

Organism: Homo sapiens
Category: Metabolite Pathway / Metabolic

Description
Cardiolipin (CL) is an important component of the inner mitochondrial membrane where it constitutes about 20% of the total lipid composition. It is essential for the optimal function of numerous enzymes that are involved in mitochondrial energy metabolism (Wikipedia). Cardiolipin biosynthesis occurs mainly in the mitochondria, but there also exists an alternative synthesis route for CDP-diacylglycerol that takes place in the endoplasmic reticulum. This second route may supplement this pathway. All membrane-localized enzymes are coloured dark green in the image. First, dihydroxyacetone phosphate (or glycerone phosphate) from glycolysis is used by the cytosolic enzyme glycerol-3-phosphate dehydrogenase [NAD(+)] to synthesize sn-glycerol 3-phosphate. Second, the mitochondrial outer membrane enzyme glycerol-3-phosphate acyltransferase esterifies an acyl-group to the sn-1 position of sn-glycerol 3-phosphate to form 1-acyl-sn-glycerol 3-phosphate (lysophosphatidic acid or LPA). Third, the enzyme 1-acyl-sn-glycerol-3-phosphate acyltransferase converts LPA into phosphatidic acid (PA or 1,2-diacyl-sn-glycerol 3-phosphate) by esterifying an acyl-group to the sn-2 position of the glycerol backbone. PA is then transferred to the inner mitochondrial membrane to continue cardiolipin synthesis. Fourth, magnesium-dependent phosphatidate cytidylyltransferase catalyzes the conversion of PA into CDP-diacylglycerol. Fifth, CDP-diacylglycerol--glycerol-3-phosphate 3-phosphatidyltransferase synthesizes phosphatidylglycerophosphate (PGP). Sixth, phosphatidylglycerophosphatase and protein-tyrosine phosphatase dephosphorylates PGP to form phosphatidylglycerol (PG). Last, cardiolipin synthase catalyzes the synthesis of cardiolipin by transferring a phosphatidyl group from a second CDP-diacylglycerol to PG. It requires a divalent metal cation cofactor.

Reactions among these elements
1. Dihydroxyacetone phosphate + NADH => Glycerol 3-phosphate + NAD; enzyme: Glycerol-3-phosphate dehydrogenase [NAD(+)], cytoplasmic (GPD1)
2. LysoPA(16:0/0:0) + Stearidonoyl-CoA => Coenzyme A + PA(16:0/18:4(6Z,9Z,12Z,15Z)); enzyme: 1-Acyl-sn-glycerol-3-phosphate acyltransferase epsilon

Proteins
Glycerol-3-phosphate dehydrogenase [NAD(+)], cytoplasmic (GPD1, P21695); 1-Acyl-sn-glycerol-3-phosphate acyltransferase epsilon (AGPAT5, Q9NUQ2); Phosphatidate cytidylyltransferase 2 (CDS2, O95674); CDP-diacylglycerol--glycerol-3-phosphate 3-phosphatidyltransferase, mitochondrial (PGS1, Q32NB8); Phosphatidylglycerophosphatase and protein-tyrosine phosphatase 1 (PTPMT1, Q8WUK0); Cardiolipin synthase (CRLS1, Q9UJA2); Glycerol-3-phosphate acyltransferase

Genes in the diagram
GPAM

Metabolites
CDP-DG(22:5(4Z,7Z,10Z,13Z,16Z)/16:1(9Z)); Coenzyme A; Cytidine monophosphate; Cytidine triphosphate; Dihydroxyacetone phosphate; Glycerol 3-phosphate; Hydrogen Ion; LysoPA(16:0/0:0); NAD; NADH; PA(16:0/18:4(6Z,9Z,12Z,15Z)); PG(16:0/16:0); Phosphate; Pyrophosphate; Stearidonoyl-CoA; Water

References
PMID 16678169, PMID 21173190, PMID 22409430, PMID 18238778, PMID 16460752, PMID 24549054, PMID 7772607, PMID 14702039, PMID 17974005